# Biosynthesis of secondary metabolites - Rivularia sp. PCC 7116 (part 2 of 3)
KEGG pathway riv01110
Organism: Rivularia sp. PCC 7116 (Prokaryotes > Bacteria > Cyanobacteriota > Rivularia)
Projected from a reference pathway through KEGG orthologs, so not all of it need apply to this organism.

[Histidine biosynthesis, PRPP => histidine (module M00026, partly present)]
(5) N-(5'-Phospho-D-1'-ribulosylformimino)-5-amino-1-(5''-phospho-D-ribosyl)-4-imidazolecarboxamide <=> D-erythro-1-(Imidazol-4-yl)glycerol 3-phosphate. N-(5'-Phospho-D-1'-ribulosylformimino)-5-amino-1-(5''-phospho-D-ribosyl)-4-imidazolecarboxamide + L-Glutamine <=> D-erythro-1-(Imidazol-4-yl)glycerol 3-phosphate + 1-(5'-Phosphoribosyl)-5-amino-4-imidazolecarboxamide + L-Glutamate (R04558, EC 4.3.2.10). Catalysed by imidazole glycerol-phosphate synthase subunit HisF: Riv7116_2451; imidazole glycerol-phosphate synthase subunit HisH: Riv7116_5249.
(6) D-erythro-1-(Imidazol-4-yl)glycerol 3-phosphate <=> 3-(Imidazol-4-yl)-2-oxopropyl phosphate. D-erythro-1-(Imidazol-4-yl)glycerol 3-phosphate <=> 3-(Imidazol-4-yl)-2-oxopropyl phosphate + H2O (R03457, EC 4.2.1.19). Catalysed by imidazoleglycerol-phosphate dehydratase: Riv7116_2489.
(7) 3-(Imidazol-4-yl)-2-oxopropyl phosphate <=> L-Histidinol phosphate. L-Histidinol phosphate + 2-Oxoglutarate <=> 3-(Imidazol-4-yl)-2-oxopropyl phosphate + L-Glutamate (R03243, EC 2.6.1.9). Catalysed by histidinol-phosphate aminotransferase: Riv7116_0571, Riv7116_0709.
(8) L-Histidinol phosphate <=> L-Histidinol. Reaction R03013. No gene is listed for this step.
(9) L-Histidinol <=> L-Histidinal. L-Histidinol + NAD+ <=> L-Histidinal + NADH + H+ (R03012, EC 1.1.1.23). Catalysed by histidinol dehydrogenase: Riv7116_0389.
(10) L-Histidinal <=> L-Histidine. L-Histidinal + H2O + NAD+ <=> L-Histidine + NADH + H+ (R01163, EC 1.1.1.23). Catalysed by histidinol dehydrogenase: Riv7116_0389.

[Riboflavin biosynthesis, plants and bacteria, GTP => riboflavin/FMN/FAD (module M00125, partly present)]
(1) GTP <=> 2,5-Diamino-6-(5-phospho-D-ribosylamino)pyrimidin-4(3H)-one. GTP + 4 H2O <=> Formate + 2,5-Diamino-6-(5-phospho-D-ribosylamino)pyrimidin-4(3H)-one + 2 Orthophosphate (R00425, EC 3.5.4.25). Catalysed by 3,4-dihydroxy 2-butanone 4-phosphate synthase / GTP cyclohydrolase II: Riv7116_1564.
(2) 2,5-Diamino-6-(5-phospho-D-ribosylamino)pyrimidin-4(3H)-one <=> 5-Amino-6-(5'-phosphoribosylamino)uracil. 2,5-Diamino-6-(5-phospho-D-ribosylamino)pyrimidin-4(3H)-one + H2O <=> 5-Amino-6-(5'-phosphoribosylamino)uracil + Ammonia (R03459, EC 3.5.4.26). Catalysed by diaminohydroxyphosphoribosylaminopyrimidine deaminase / 5-amino-6-(5-phosphoribosylamino)uracil reductase: Riv7116_1577.
(3) 5-Amino-6-(5'-phosphoribosylamino)uracil <=> 5-Amino-6-(5'-phospho-D-ribitylamino)uracil. 5-Amino-6-(5'-phospho-D-ribitylamino)uracil + NADP+ <=> 5-Amino-6-(5'-phosphoribosylamino)uracil + NADPH + H+ (R03458, EC 1.1.1.193). Catalysed by diaminohydroxyphosphoribosylaminopyrimidine deaminase / 5-amino-6-(5-phosphoribosylamino)uracil reductase: Riv7116_1577.
(4) 5-Amino-6-(5'-phospho-D-ribitylamino)uracil <=> 5-Amino-6-(1-D-ribitylamino)uracil. Reaction R07280. No gene is listed for this step.
(5) New starting compound: D-Ribulose 5-phosphate <=> L-3,4-Dihydroxybutan-2-one 4-phosphate. D-Ribulose 5-phosphate <=> L-3,4-Dihydroxybutan-2-one 4-phosphate + Formate (R07281, EC 4.1.99.12). Catalysed by 3,4-dihydroxy 2-butanone 4-phosphate synthase / GTP cyclohydrolase II: Riv7116_1564.
(6) 5-Amino-6-(1-D-ribitylamino)uracil + L-3,4-Dihydroxybutan-2-one 4-phosphate <=> 6,7-Dimethyl-8-(D-ribityl)lumazine. 5-Amino-6-(1-D-ribitylamino)uracil + L-3,4-Dihydroxybutan-2-one 4-phosphate <=> 6,7-Dimethyl-8-(D-ribityl)lumazine + 2 H2O + Orthophosphate (R04457, EC 2.5.1.78). Catalysed by 6,7-dimethyl-8-ribityllumazine synthase: Riv7116_4404.
(7) 6,7-Dimethyl-8-(D-ribityl)lumazine <=> Riboflavin. 2 6,7-Dimethyl-8-(D-ribityl)lumazine <=> Riboflavin + 5-Amino-6-(1-D-ribitylamino)uracil (R00066, EC 2.5.1.9). Catalysed by riboflavin synthase: Riv7116_1151.
(8) Riboflavin <=> FMN. ATP + Riboflavin <=> ADP + FMN (R00549, EC 2.7.1.26). Catalysed by riboflavin kinase / FMN adenylyltransferase: Riv7116_0508.
(9) FMN <=> FAD. ATP + FMN <=> Diphosphate + FAD (R00161, EC 2.7.7.2). Catalysed by riboflavin kinase / FMN adenylyltransferase: Riv7116_0508.

[Photorespiration (module M00532, partly present)]
(1) D-Ribulose 1,5-bisphosphate <=> 2-Phosphoglycolate + 3-Phospho-D-glycerate. D-Ribulose 1,5-bisphosphate + Oxygen <=> 3-Phospho-D-glycerate + 2-Phosphoglycolate (R03140, EC 4.1.1.39). Catalysed by ribulose-bisphosphate carboxylase large chain: Riv7116_3468; ribulose-bisphosphate carboxylase small chain: Riv7116_3466.
(2) 2-Phosphoglycolate <=> Glycolate. 2-Phosphoglycolate + H2O <=> Glycolate + Orthophosphate (R01334, EC 3.1.3.18). Catalysed by phosphoglycolate phosphatase: Riv7116_0340, Riv7116_1023.
(3) Glycolate + Oxygen <=> Glyoxylate + Hydrogen peroxide (R00475, EC 1.1.3.15). Catalysed by glycolate dehydrogenase FAD-linked subunit: Riv7116_1004; glycolate dehydrogenase FAD-binding subunit: Riv7116_2219; glycolate dehydrogenase iron-sulfur subunit: Riv7116_2220.
(4) Hydrogen peroxide <=> Oxygen. Reaction R00009. No gene is listed for this step.
(5) From the product of step 3: Glyoxylate + L-Glutamate <=> 2-Oxoglutarate + Glycine. Glycine + 2-Oxoglutarate <=> Glyoxylate + L-Glutamate (R00372, EC 2.6.1.44). Catalysed by alanine-glyoxylate transaminase / serine-glyoxylate transaminase / serine-pyruvate transaminase: Riv7116_2211.
  Alternative to step 5: Glyoxylate => Glycine. L-Alanine + Glyoxylate <=> Pyruvate + Glycine (R00369, EC 2.6.1.44). Catalysed by alanine-glyoxylate transaminase / serine-glyoxylate transaminase / serine-pyruvate transaminase: Riv7116_2211.
(6) Glycine <=> L-Serine. 5,10-Methylenetetrahydrofolate + Glycine + H2O <=> Tetrahydrofolate + L-Serine (R00945, EC 2.1.2.1). Catalysed by glycine hydroxymethyltransferase: Riv7116_4195.
(7) L-Serine + Glyoxylate <=> Hydroxypyruvate + Glycine (R00588, EC 2.6.1.45). Catalysed by alanine-glyoxylate transaminase / serine-glyoxylate transaminase / serine-pyruvate transaminase: Riv7116_2211.
(8) Hydroxypyruvate <=> D-Glycerate. Reaction R01388 or R01392. No gene is listed for this step.
(9) D-Glycerate <=> 3-Phospho-D-glycerate. ATP + D-Glycerate <=> ADP + 3-Phospho-D-glycerate (R01514, EC 2.7.1.31). Catalysed by D-glycerate 3-kinase: Riv7116_2149.
(10) From the product of step 7: Glycine <=> Ammonia. Glycine + Tetrahydrofolate + NAD+ <=> 5,10-Methylenetetrahydrofolate + Ammonia + CO2 + NADH + H+ (R01221, EC 1.4.1.27). Catalysed by glycine cleavage system P protein (glycine dehydrogenase): Riv7116_3510; dihydrolipoyl dehydrogenase: Riv7116_4373; glycine cleavage system T protein (aminomethyltransferase): Riv7116_3512; glycine cleavage system H protein: Riv7116_3511.

[Shikimate pathway, phosphoenolpyruvate + erythrose-4P => chorismate (module M00022, partly present)]
(1) Phosphoenolpyruvate + D-Erythrose 4-phosphate <=> 2-Dehydro-3-deoxy-D-arabino-heptonate 7-phosphate. Phosphoenolpyruvate + D-Erythrose 4-phosphate + H2O <=> 2-Dehydro-3-deoxy-D-arabino-heptonate 7-phosphate + Orthophosphate (R01826, EC 2.5.1.54). Catalysed by 3-deoxy-7-phosphoheptulonate synthase: Riv7116_5564; 3-deoxy-7-phosphoheptulonate synthase: Riv7116_2771, Riv7116_4509.
(2) 2-Dehydro-3-deoxy-D-arabino-heptonate 7-phosphate <=> 3-Dehydroquinate. 2-Dehydro-3-deoxy-D-arabino-heptonate 7-phosphate <=> 3-Dehydroquinate + Orthophosphate (R03083, EC 4.2.3.4). Catalysed by 3-dehydroquinate synthase: Riv7116_1888, Riv7116_2156.
(3) 3-Dehydroquinate <=> 3-Dehydroshikimate. 3-Dehydroquinate <=> 3-Dehydroshikimate + H2O (R03084, EC 4.2.1.10). Catalysed by 3-dehydroquinate dehydratase II: Riv7116_6864.
(4) 3-Dehydroshikimate <=> Shikimate. Reaction R02413. No gene is listed for this step.
(5) Shikimate <=> Shikimate 3-phosphate. ATP + Shikimate <=> ADP + Shikimate 3-phosphate (R02412, EC 2.7.1.71). Catalysed by shikimate kinase: Riv7116_0938.
(6) Shikimate 3-phosphate <=> 5-O-(1-Carboxyvinyl)-3-phosphoshikimate. Phosphoenolpyruvate + Shikimate 3-phosphate <=> Orthophosphate + 5-O-(1-Carboxyvinyl)-3-phosphoshikimate (R03460, EC 2.5.1.19). Catalysed by 3-phosphoshikimate 1-carboxyvinyltransferase: Riv7116_5318.
(7) 5-O-(1-Carboxyvinyl)-3-phosphoshikimate <=> Chorismate. 5-O-(1-Carboxyvinyl)-3-phosphoshikimate <=> Chorismate + Orthophosphate (R01714, EC 4.2.3.5). Catalysed by chorismate synthase: Riv7116_1254.

[Pantothenate biosynthesis, valine/L-aspartate => pantothenate (module M00119, partly present)]
(1) L-Valine <=> 3-Methyl-2-oxobutanoic acid. Reaction R01214 (Riv7116_0201), as in step 5 of module M00019.
(2) 3-Methyl-2-oxobutanoic acid <=> 2-Dehydropantoate. 5,10-Methylenetetrahydrofolate + 3-Methyl-2-oxobutanoic acid + H2O <=> Tetrahydrofolate + 2-Dehydropantoate (R01226, EC 2.1.2.11). Catalysed by 3-methyl-2-oxobutanoate hydroxymethyltransferase: Riv7116_3470.
(3) 2-Dehydropantoate <=> (R)-Pantoate. Reaction R02472. No gene is listed for this step.
(4) New starting compound: L-Aspartate <=> beta-Alanine. L-Aspartate <=> beta-Alanine + CO2 (R00489, EC 4.1.1.11). Catalysed by aspartate 1-decarboxylase: Riv7116_1110.
(5) (R)-Pantoate + beta-Alanine <=> Pantothenate. ATP + (R)-Pantoate + beta-Alanine <=> AMP + Diphosphate + Pantothenate (R02473, EC 6.3.2.1). Catalysed by pantoate ligase / CMP/dCMP kinase: Riv7116_2712.

[Phenylalanine biosynthesis, chorismate => phenylpyruvate => phenylalanine (module M00024, partly present)]
(1) Chorismate <=> Prephenate (R01715, EC 5.4.99.5). Catalysed by chorismate mutase: Riv7116_4588; chorismate mutase: Riv7116_5928; chorismate mutase / prephenate dehydrogenase: Riv7116_1890, Riv7116_3082.
(2) Prephenate <=> Phenylpyruvate. Prephenate <=> Phenylpyruvate + H2O + CO2 (R01373, EC 4.2.1.51). Catalysed by prephenate dehydratase: Riv7116_1058.
(3) Phenylpyruvate <=> L-Phenylalanine. L-Phenylalanine + 2-Oxoglutarate <=> Phenylpyruvate + L-Glutamate (R00694, EC 2.6.1.1, 2.6.1.9). Catalysed by aspartate aminotransferase: Riv7116_4393; histidinol-phosphate aminotransferase: Riv7116_0571, Riv7116_0709.

[Further reactions]
  L-Phenylalanine <=> trans-Cinnamate. L-Phenylalanine <=> trans-Cinnamate + Ammonia (R00697, EC 4.3.1.24). Catalysed by phenylalanine ammonia-lyase: Riv7116_3074.
  trans-Anhydromevalonate 5-phosphate <=> Isopentenyl phosphate. trans-Anhydromevalonate 5-phosphate <=> Isopentenyl phosphate + CO2 (R12895, EC 4.1.1.126). Catalysed by flavin prenyltransferase: Riv7116_0942.
  Chorismate <=> 4-Hydroxybenzoate. 4-Hydroxybenzoate + Pyruvate <=> Chorismate (R01302, EC 4.1.3.40). Catalysed by chorismate lyase: Riv7116_0663.
  4-Hydroxybenzoate + all-trans-Polyprenyl diphosphate <=> 4-Hydroxy-3-polyprenylbenzoate. all-trans-Polyprenyl diphosphate + 4-Hydroxybenzoate <=> 4-Hydroxy-3-polyprenylbenzoate + Diphosphate (R05000, EC 2.5.1.39). Catalysed by 4-hydroxybenzoate polyprenyltransferase: Riv7116_5790.
  4-Hydroxy-3-polyprenylbenzoate <=> 2-Polyprenylphenol. 2-Polyprenylphenol + CO2 <=> 4-Hydroxy-3-polyprenylbenzoate (R04985, EC 4.1.1.98). Catalysed by 4-hydroxy-3-polyprenylbenzoate decarboxylase: Riv7116_3946; flavin prenyltransferase: Riv7116_0942.
  2-Polyprenyl-6-methoxyphenol <=> 2-Methoxy-6-all-trans-polyprenyl-1,4-benzoquinol. 2-Polyprenyl-6-methoxyphenol + Oxygen <=> 2-Methoxy-6-all-trans-polyprenyl-1,4-benzoquinol + H2O (R12658, EC 1.14.13.-). Catalysed by 2-octaprenyl-6-methoxyphenol hydroxylase: Riv7116_0152.
  D-Fructose 6-phosphate <=> D-Mannose 6-phosphate. D-Mannose 6-phosphate <=> D-Fructose 6-phosphate (R00772, EC 5.3.1.8). Catalysed by mannose-6-phosphate isomerase: Riv7116_1066.
  D-Mannose 6-phosphate <=> D-Mannose 1-phosphate (R01818, EC 5.4.2.8). Catalysed by mannose-1-phosphate guanylyltransferase / phosphomannomutase: Riv7116_2375.
  D-Mannose 1-phosphate <=> GDP-mannose. GTP + D-Mannose 1-phosphate <=> Diphosphate + GDP-mannose (R00885, EC 2.7.7.13). Catalysed by mannose-1-phosphate guanylyltransferase: Riv7116_0927; mannose-1-phosphate guanylyltransferase: Riv7116_2130; mannose-1-phosphate guanylyltransferase / phosphomannomutase: Riv7116_2375.
  Uroporphyrinogen III <=> Precorrin 2. 2 S-Adenosyl-L-methionine + Uroporphyrinogen III <=> 2 S-Adenosyl-L-homocysteine + Precorrin 2 (R03194, EC 2.1.1.107). Catalysed by uroporphyrin-III C-methyltransferase: Riv7116_2758, Riv7116_6705.
  Anthraniloyl-CoA <=> 2-Methylquinolin-4-ol. Anthraniloyl-CoA + 2 Malonyl-CoA <=> 2-Methylquinolin-4-ol + 3 CO2 + 3 CoA (R12049, EC 2.3.1.-). Catalysed by acyl carrier protein: Riv7116_3623.
  Indoleglycerol phosphate <=> Indole. Indoleglycerol phosphate <=> Indole + D-Glyceraldehyde 3-phosphate (R02340, EC 4.2.1.20). Catalysed by tryptophan synthase alpha chain: Riv7116_1668, Riv7116_1882, Riv7116_4506; tryptophan synthase beta chain: Riv7116_1669, Riv7116_1880, Riv7116_4505.
  L-Methionine <=> S-Adenosyl-L-methionine. Orthophosphate + Diphosphate + S-Adenosyl-L-methionine <=> ATP + L-Methionine + H2O (R00177, EC 2.5.1.6). Catalysed by S-adenosylmethionine synthetase: Riv7116_2829.
  Acetyl-CoA + Oxaloacetate <=> Citrate. Citrate + CoA <=> Acetyl-CoA + H2O + Oxaloacetate (R00351, EC 2.3.3.1, 2.3.3.5). Catalysed by citrate synthase: Riv7116_6774.
  Citrate <=> cis-Aconitate. Citrate <=> cis-Aconitate + H2O (R01325, EC 4.2.1.3). Catalysed by aconitate hydratase 2 / 2-methylisocitrate dehydratase: Riv7116_0737.
  cis-Aconitate <=> Isocitrate. Isocitrate <=> cis-Aconitate + H2O (R01900, EC 4.2.1.3). Catalysed by aconitate hydratase 2 / 2-methylisocitrate dehydratase: Riv7116_0737.
  Protodeoxyviolaceinic acid <=> Protoviolaceinic acid. Protodeoxyviolaceinic acid + NADPH + Oxygen + H+ <=> Protoviolaceinic acid + NADP+ + H2O (R11134, EC 1.14.13.217). Catalysed by protodeoxyviolaceinate monooxygenase: Riv7116_3967.
  Protoviolaceinic acid <=> Violaceinic acid. Protoviolaceinic acid + Oxygen + NADPH + H+ <=> Violaceinic acid + NADP+ + H2O (R11135, EC 1.14.13.224). Catalysed by violacein synthase: Riv7116_3968.
  beta-Carotene <=> Echinenone. beta-Carotene + 2 Reduced acceptor + 2 Oxygen <=> Echinenone + 2 Acceptor + 3 H2O (R05345, EC 1.14.99.63). Catalysed by beta-carotene/zeaxanthin 4-ketolase: Riv7116_6021.
  Echinenone <=> Canthaxanthin. Echinenone + 2 Reduced acceptor + 2 Oxygen <=> Canthaxanthin + 2 Acceptor + 3 H2O (R07563, EC 1.14.99.63). Catalysed by beta-carotene/zeaxanthin 4-ketolase: Riv7116_6021.
  L-Arogenate <=> L-Tyrosine. L-Arogenate + NADP+ <=> L-Tyrosine + CO2 + NADPH + H+ (R00733, EC 1.3.1.78). Catalysed by arogenate dehydrogenase (NADP+): Riv7116_2767.
  L-Ornithine <=> D-Ornithine (R00672, EC 5.1.1.12). Catalysed by ornithine racemase: Riv7116_5097.
  L-Arogenate <=> L-Phenylalanine. L-Arogenate <=> L-Phenylalanine + H2O + CO2 (R00691, EC 4.2.1.51). Catalysed by prephenate dehydratase: Riv7116_1058.
  2-Methyl-6-solanyl-1,4-benzoquinol <=> Plastoquinol-9. S-Adenosyl-L-methionine + 2-Methyl-6-solanyl-1,4-benzoquinol <=> S-Adenosyl-L-homocysteine + Plastoquinol-9 (R10709, EC 2.1.1.295). Catalysed by MPBQ/MSBQ methyltransferase: Riv7116_2940.
  L-Tryptophan => 5-Bromo-L-tryptophan. L-Tryptophan + NADPH + Bromide + Oxygen + H+ <=> 5-Bromo-L-tryptophan + NADP+ + 2 H2O (R13631, EC 1.14.19.82). Catalysed by tryptophan 5-brominase (NADPH): Riv7116_1662.
  5-Bromo-L-tryptophan => 5,7-Dibromo-L-tryptophan. 5-Bromo-L-tryptophan + NADPH + Bromide + Oxygen + H+ <=> 5,7-Dibromo-L-tryptophan + NADP+ + 2 H2O (R13744). Catalysed by tryptophan 5-brominase (NADPH): Riv7116_1662.
  L-Histidine => Hercynine. L-Histidine + 3 S-Adenosyl-L-methionine + H+ <=> Hercynine + 3 S-Adenosyl-L-homocysteine (R01169, EC 2.1.1.44). Catalysed by L-histidine Nalpha-methyltransferase: Riv7116_3893.
  trans,trans-Farnesyl diphosphate <=> di-trans,poly-cis-Undecaprenyl diphosphate. trans,trans-Farnesyl diphosphate + 8 Isopentenyl diphosphate <=> di-trans,poly-cis-Undecaprenyl diphosphate + 8 Diphosphate (R06447, EC 2.5.1.31). Catalysed by undecaprenyl diphosphate synthase: Riv7116_0164, Riv7116_0848.
  Acyl-carrier protein + Malonyl-CoA <=> Malonyl-[acyl-carrier protein]. Malonyl-CoA + Acyl-carrier protein <=> CoA + Malonyl-[acyl-carrier protein] (R01626, EC 2.3.1.39). Catalysed by [acyl-carrier-protein] S-malonyltransferase: Riv7116_0103.
  Acetyl-CoA <=> Malonyl-CoA. ATP + Acetyl-CoA + HCO3- <=> ADP + Orthophosphate + Malonyl-CoA (R00742, EC 6.4.1.2). Catalysed by acetyl-CoA carboxylase, biotin carboxylase subunit: Riv7116_0661; acetyl-CoA carboxylase carboxyl transferase subunit alpha: Riv7116_3792; acetyl-CoA carboxylase carboxyl transferase subunit beta: Riv7116_0427; acetyl-CoA carboxylase biotin carboxyl carrier protein: Riv7116_6472.
  Acetaldehyde <=> Acetate. Acetaldehyde + NAD+ + H2O <=> Acetate + NADH + H+ (R00710, EC 1.2.1.3). Catalysed by aldehyde dehydrogenase (NAD+): Riv7116_0631, Riv7116_5722.
  Acetate <=> Acetyl-CoA. ATP + Acetate + CoA <=> AMP + Diphosphate + Acetyl-CoA (R00235, EC 6.2.1.1). Catalysed by acetyl-CoA synthetase: Riv7116_0169.
  Malonyl-CoA <=> Dodecanoyl-[acyl-carrier protein]. Malonyl-CoA + Acetyl-CoA <=> Dodecanoyl-[acyl-carrier protein] (R11671). Catalysed by 3-oxoacyl-[acyl-carrier protein] reductase: Riv7116_0171, Riv7116_1874, Riv7116_3475, Riv7116_4905, Riv7116_5337; enoyl-[acyl-carrier protein] reductase I: Riv7116_2495; [acyl-carrier-protein] S-malonyltransferase: Riv7116_0103.
  L-Aspartate <=> Oxaloacetate. L-Aspartate + 2-Oxoglutarate <=> Oxaloacetate + L-Glutamate (R00355, EC 2.6.1.1). Catalysed by aspartate aminotransferase: Riv7116_4393.
  Phosphoenolpyruvate + Glycerone <=> Pyruvate + Glycerone phosphate (R01012, EC 2.7.1.121). Catalysed by phosphoenolpyruvate---glycerone phosphotransferase subunit DhaK: Riv7116_6093.
  Pyruvate <=> Phosphoenolpyruvate. ATP + Pyruvate + H2O <=> AMP + Phosphoenolpyruvate + Orthophosphate (R00199, EC 2.7.9.2). Catalysed by pyruvate, water dikinase: Riv7116_1209, Riv7116_2407, Riv7116_4676.
  Pyruvate <=> Phosphoenolpyruvate. ATP + Pyruvate <=> ADP + Phosphoenolpyruvate (R00200, EC 2.7.1.40). Catalysed by pyruvate kinase: Riv7116_2017, Riv7116_3044, Riv7116_5925.
  Pyruvate <=> Acetyl-CoA. Pyruvate + CoA + NAD+ <=> Acetyl-CoA + CO2 + NADH + H+ (R00209, EC 1.2.1.104). Catalysed by pyruvate dehydrogenase E1 component subunit alpha: Riv7116_0441; pyruvate dehydrogenase E1 component subunit beta: Riv7116_1613; dihydrolipoyl dehydrogenase: Riv7116_4373; pyruvate dehydrogenase E2 component (dihydrolipoyllysine-residue acetyltransferase): Riv7116_2850.
  Pyruvate <=> Acetyl-CoA. 2 Reduced ferredoxin + Acetyl-CoA + CO2 + 2 H+ <=> 2 Oxidized ferredoxin + Pyruvate + CoA (R01196, EC 1.2.7.1). Catalysed by pyruvate-ferredoxin/flavodoxin oxidoreductase: Riv7116_3394.
  4-Coumarate <=> 4-Hydroxystyrene. 4-Coumarate <=> 4-Hydroxystyrene + CO2 (R02952, EC 4.1.1.102). Catalysed by flavin prenyltransferase: Riv7116_0942.
  Sinapyl alcohol <=> Syringyl lignin (R03919, EC 1.11.1.21). Catalysed by catalase-peroxidase: Riv7116_4118.
  L-Tyrosine <=> 3,4-Dihydroxy-L-phenylalanine. L-Tyrosine + Oxygen <=> 3,4-Dihydroxy-L-phenylalanine + H2O (R00731, EC 1.14.18.1). Catalysed by tyrosinase: Riv7116_1881, Riv7116_3373, Riv7116_4784.
  L-Tyrosine <=> 3-(4-Hydroxyphenyl)pyruvate. L-Tyrosine + 2-Oxoglutarate <=> 3-(4-Hydroxyphenyl)pyruvate + L-Glutamate (R00734, EC 2.6.1.1, 2.6.1.9). Catalysed by aspartate aminotransferase: Riv7116_4393; histidinol-phosphate aminotransferase: Riv7116_0571, Riv7116_0709.
  Tyramine <=> Dopamine. Tyramine + Oxygen + NADH + H+ <=> Dopamine + NAD+ + H2O (R02383, EC 1.14.18.1). Catalysed by tyrosinase: Riv7116_1881, Riv7116_3373, Riv7116_4784.
  Coniferyl alcohol <=> Guaiacyl lignin (R02596, EC 1.11.1.21). Catalysed by catalase-peroxidase: Riv7116_4118.
  4-Coumaryl alcohol <=> p-Hydroxyphenyl lignin (R04007, EC 1.11.1.21). Catalysed by catalase-peroxidase: Riv7116_4118.
  Geranylgeranyl diphosphate <=> Phytyl diphosphate. Geranylgeranyl diphosphate + 3 H+ + 3 NADPH <=> Phytyl diphosphate + 3 NADP+ (R02063, EC 1.3.1.83). Catalysed by geranylgeranyl diphosphate/geranylgeranyl-bacteriochlorophyllide a reductase: Riv7116_2307.
  Geranylgeranyl diphosphate <=> all-trans-Nonaprenyl diphosphate. Geranylgeranyl diphosphate + 5 Isopentenyl diphosphate <=> all-trans-Nonaprenyl diphosphate + 5 Diphosphate (R09251, EC 2.5.1.85). Catalysed by all-trans-nonaprenyl-diphosphate synthase: Riv7116_1590.
  Dimethylallyl diphosphate <=> tRNA containing 6-isopentenyladenosine. Dimethylallyl diphosphate + tRNA adenine <=> Diphosphate + tRNA containing 6-isopentenyladenosine (R01122, EC 2.5.1.75). Catalysed by tRNA dimethylallyltransferase: Riv7116_1012.
  Dimethylallyl diphosphate <=> 1-Hydroxy-2-methyl-2-butenyl 4-diphosphate. Dimethylallyl diphosphate + 2 Oxidized ferredoxin + H2O <=> 1-Hydroxy-2-methyl-2-butenyl 4-diphosphate + 2 Reduced ferredoxin + 2 H+ (R08210, EC 1.17.7.4). Catalysed by 4-hydroxy-3-methylbut-2-en-1-yl diphosphate reductase: Riv7116_3909.
  L-Valine <=> 3-Methyl-2-oxobutanoic acid. L-Valine + Pyruvate <=> 3-Methyl-2-oxobutanoic acid + L-Alanine (R01215, EC 2.6.1.66). Catalysed by valine--pyruvate aminotransferase: Riv7116_2023.
  L-Valine <=> 3-Methyl-2-oxobutanoic acid. L-Valine + H2O + NAD+ <=> 3-Methyl-2-oxobutanoic acid + Ammonia + NADH + H+ (R01434, EC 1.4.1.9). Catalysed by leucine dehydrogenase: Riv7116_1653, Riv7116_1899.
  L-Isoleucine <=> (S)-3-Methyl-2-oxopentanoic acid. L-Isoleucine + NAD+ + H2O <=> (S)-3-Methyl-2-oxopentanoic acid + Ammonia + NADH + H+ (R02196, EC 1.4.1.9). Catalysed by leucine dehydrogenase: Riv7116_1653, Riv7116_1899.
  2-Oxoglutarate <=> Succinyl-CoA. 2-Oxoglutarate + CoA + NAD+ <=> Succinyl-CoA + CO2 + NADH + H+ (R08549, EC 1.2.1.105). Catalysed by dihydrolipoyl dehydrogenase: Riv7116_4373.
  L-Glutamate <=> L-Glutamyl 5-phosphate. ATP + L-Glutamate <=> ADP + L-Glutamyl 5-phosphate (R00239, EC 2.7.2.11). Catalysed by glutamate 5-kinase: Riv7116_6389.
  L-Glutamate <=> N-Acetyl-L-glutamate. Acetyl-CoA + L-Glutamate <=> CoA + N-Acetyl-L-glutamate (R00259, EC 2.3.1.1). Catalysed by glutamate N-acetyltransferase / amino-acid N-acetyltransferase: Riv7116_3264.
  N-Acetyl-L-glutamate <=> N-Acetyl-L-glutamate 5-phosphate. ATP + N-Acetyl-L-glutamate <=> ADP + N-Acetyl-L-glutamate 5-phosphate (R02649, EC 2.7.2.8). Catalysed by acetylglutamate kinase: Riv7116_0937.
  Uroporphyrinogen I <=> Coproporphyrinogen I. Uroporphyrinogen I <=> Coproporphyrinogen I + 4 CO2 (R04972, EC 4.1.1.37). Catalysed by uroporphyrinogen decarboxylase: Riv7116_5941.
  Protoporphyrin <=> Magnesium protoporphyrin. ATP + Protoporphyrin + Magnesium cation + H2O <=> ADP + Orthophosphate + Magnesium protoporphyrin + 2 H+ (R03877, EC 6.6.1.1). Catalysed by magnesium chelatase subunit H: Riv7116_3177, Riv7116_4228; magnesium chelatase subunit D: Riv7116_4161; magnesium chelatase subunit I: Riv7116_5720.
  Magnesium protoporphyrin <=> Magnesium protoporphyrin monomethyl ester. S-Adenosyl-L-methionine + Magnesium protoporphyrin <=> S-Adenosyl-L-homocysteine + Magnesium protoporphyrin monomethyl ester (R04237, EC 2.1.1.11). Catalysed by magnesium-protoporphyrin O-methyltransferase: Riv7116_3899.
  Magnesium protoporphyrin monomethyl ester <=> 13(1)-Hydroxy-magnesium-protoporphyrin IX 13-monomethyl ester. Magnesium protoporphyrin monomethyl ester + NADPH + H+ + Oxygen <=> 13(1)-Hydroxy-magnesium-protoporphyrin IX 13-monomethyl ester + NADP+ + H2O (R06265, EC 1.14.13.81). Catalysed by magnesium-protoporphyrin IX monomethyl ester (oxidative) cyclase: Riv7116_2518, Riv7116_3605.
  13(1)-Hydroxy-magnesium-protoporphyrin IX 13-monomethyl ester <=> 13(1)-Oxo-magnesium-protoporphyrin IX 13-monomethyl ester. 13(1)-Hydroxy-magnesium-protoporphyrin IX 13-monomethyl ester + NADPH + H+ + Oxygen <=> 13(1)-Oxo-magnesium-protoporphyrin IX 13-monomethyl ester + NADP+ + 2 H2O (R06266, EC 1.14.13.81). Catalysed by magnesium-protoporphyrin IX monomethyl ester (oxidative) cyclase: Riv7116_2518, Riv7116_3605.
  13(1)-Oxo-magnesium-protoporphyrin IX 13-monomethyl ester <=> Divinylprotochlorophyllide. 13(1)-Oxo-magnesium-protoporphyrin IX 13-monomethyl ester + NADPH + H+ + Oxygen <=> Divinylprotochlorophyllide + NADP+ + 2 H2O (R06267, EC 1.14.13.81). Catalysed by magnesium-protoporphyrin IX monomethyl ester (oxidative) cyclase: Riv7116_2518, Riv7116_3605.
  Biliverdin <=> (3Z)-Phycocyanobilin. Biliverdin + 4 Reduced ferredoxin <=> (3Z)-Phycocyanobilin + 4 Oxidized ferredoxin (R05817, EC 1.3.7.5). Catalysed by phycocyanobilin:ferredoxin oxidoreductase: Riv7116_1341.
  Heme <=> Heme O. Heme + H2O + trans,trans-Farnesyl diphosphate <=> Heme O + Diphosphate (R07411, EC 2.5.1.141). Catalysed by heme o synthase: Riv7116_0271.
  Heme O <=> Heme A. Heme O + H2O + 2 Acceptor <=> Heme A + 2 Reduced acceptor (R07412, EC 1.17.99.9). Catalysed by heme a synthase: Riv7116_0272.
  Heme <=> Biliverdin. Heme + 6 Reduced ferredoxin + 3 Oxygen + 6 H+ <=> Biliverdin + Fe2+ + CO + 6 Oxidized ferredoxin + 3 H2O (R11579, EC 1.14.15.20). Catalysed by heme oxygenase (biliverdin-producing, ferredoxin): Riv7116_2515, Riv7116_4277.
  Heme <=> Biliverdin-IX-delta. Heme + 3 Reduced acceptor + 3 Oxygen <=> Biliverdin-IX-delta + CO + Fe2+ + 3 Acceptor + 3 H2O (R11816, EC 1.14.99.58). Catalysed by heme oxygenase (biliverdin-IX-beta and delta-forming): Riv7116_0503, Riv7116_4851.
  3-Phospho-D-glycerate <=> 3-Phospho-D-glyceroyl phosphate. ATP + 3-Phospho-D-glycerate <=> ADP + 3-Phospho-D-glyceroyl phosphate (R01512, EC 2.7.2.3). Catalysed by phosphoglycerate kinase: Riv7116_3310.
  3-Phospho-D-glycerate <=> 3-Phosphonooxypyruvate. 3-Phospho-D-glycerate + NAD+ <=> 3-Phosphonooxypyruvate + NADH + H+ (R01513, EC 1.1.1.95). Catalysed by D-3-phosphoglycerate dehydrogenase / 2-oxoglutarate reductase: Riv7116_3471.
  L-Serine <=> Pyruvate. L-Serine <=> Pyruvate + Ammonia (R00220, EC 4.3.1.19). Catalysed by threonine dehydratase: Riv7116_5332.
  L-Serine <=> O-Phospho-L-serine. O-Phospho-L-serine + H2O <=> L-Serine + Orthophosphate (R00582, EC 3.1.3.3). Catalysed by phosphoserine phosphatase: Riv7116_4446.
  O-Phospho-L-serine <=> 3-Phosphonooxypyruvate. O-Phospho-L-serine + 2-Oxoglutarate <=> 3-Phosphonooxypyruvate + L-Glutamate (R04173, EC 2.6.1.52). Catalysed by phosphoserine aminotransferase: Riv7116_3746.
  L-Homocysteine <=> L-Methionine. 5-Methyltetrahydrofolate + L-Homocysteine <=> Tetrahydrofolate + L-Methionine (R00946, EC 2.1.1.13). Catalysed by 5-methyltetrahydrofolate--homocysteine methyltransferase: Riv7116_1571.
  2-(2'-Methylthio)ethylmalic acid <=> 3-(2'-Methylthio)ethylmalic acid (R08620, EC 4.2.1.170). Catalysed by 3-isopropylmalate/(R)-2-methylmalate dehydratase large subunit: Riv7116_1658, Riv7116_4437.
  2-Oxo-5-methylthiopentanoic acid <=> Homomethionine. 2-Oxo-5-methylthiopentanoic acid + L-Amino acid <=> Homomethionine + 2-Oxo acid (R08622, EC 2.6.1.-). Catalysed by branched-chain amino acid aminotransferase: Riv7116_0201.
  2-Phospho-D-glycerate <=> Phosphoenolpyruvate. 2-Phospho-D-glycerate <=> Phosphoenolpyruvate + H2O (R00658, EC 4.2.1.11). Catalysed by enolase 1/2/3: Riv7116_1562.
  2-Phospho-D-glycerate <=> 3-Phospho-D-glycerate (R01518, EC 5.4.2.12). Catalysed by 2,3-bisphosphoglycerate-independent phosphoglycerate mutase: Riv7116_2671.
  Ammonia <=> L-Glutamine. L-Glutamine + H2O <=> L-Glutamate + Ammonia (R00256, EC 3.5.1.2, 6.3.5.5). Catalysed by glutaminase: Riv7116_0999, Riv7116_4415; carbamoyl-phosphate synthase large subunit: Riv7116_0392; carbamoyl-phosphate synthase small subunit: Riv7116_4636; phosphoribosylformylglycinamidine synthase subunit PurQ / glutaminase: Riv7116_2584.
  L-Proline <=> (S)-1-Pyrroline-5-carboxylate. L-Proline + NAD+ <=> (S)-1-Pyrroline-5-carboxylate + NADH + H+ (R01248, EC 1.5.1.2). Catalysed by pyrroline-5-carboxylate reductase: Riv7116_5952.
  L-Proline <=> (S)-1-Pyrroline-5-carboxylate. L-Proline + NADP+ <=> (S)-1-Pyrroline-5-carboxylate + NADPH + H+ (R01251, EC 1.5.1.2). Catalysed by pyrroline-5-carboxylate reductase: Riv7116_5952.
